Organism: Mus musculus
Category: Metabolite Pathway / Metabolic
Propagated by homology from SMP0039234

Summary
A triglyceride (TG, triacylglycerol, TAG, or triacylglyceride) is an ester derived from glycerol and three fatty acids. Triglycerides are the main constituents of body fat in humans and other animals, as well as vegetable fat. They are also present in the blood to enable the bidirectional transference of adipose fat and blood glucose from the liver, and are a major component of human skin oils (Wikipedia). De novo biosynthesis of triglycerides is also known as the phosphatidic acid pathway, and it is mainly associated with the liver and adipose tissue. All membrane-localized enzymes are coloured dark green in the image. First, dihydroxyacetone phosphate (or glycerone phosphate) from glycolysis is used by the cytosolic enzyme glycerol-3-phosphate dehydrogenase [NAD(+)] to synthesize sn-glycerol 3-phosphate. Second, the mitochondrial outer membrane enzyme glycerol-3-phosphate acyltransferase esterifies an acyl-group to the sn-1 position of sn-glycerol 3-phosphate to form 1-acyl-sn-glycerol 3-phosphate (lysophosphatidic acid or LPA). The next three steps are localized to the endoplasmic reticulum membrane. The enzyme 1-acyl-sn-glycerol-3-phosphate acyltransferase converts LPA into phosphatidic acid (1,2-diacyl-sn-glycerol 3-phosphate) by esterifying an acyl-group to the sn-2 position of the glycerol backbone. Next, magnesium-dependent phosphatidate phosphatase catalyzes the conversion of phosphatidic acid into diacylglycerol. Last, the enzyme diacylglycerol O-acyltransferase synthesizes triacylglycerol from diacylglycerol and a fatty acyl-CoA.

Steps
1. NADH + Dihydroxyacetone phosphate + Hydrogen Ion => NAD + Glycerol 3-phosphate; enzyme: Glycerol-3-phosphate dehydrogenase [NAD(+)], cytoplasmic (Gpd1)
2. Anteisopentacosanoyl-CoA + Glycerol 3-phosphate => Coenzyme A + LPA(a-25:0/0:0); enzyme: Glycerol-3-phosphate acyltransferase 1, mitochondrial (Gpam)
3. Transport: LPA(a-25:0/0:0) [Mitochondrial Outer Membrane] => LPA(a-25:0/0:0) [Endoplasmic Reticulum Membrane]
4. LPA(a-25:0/0:0) + Anteisopentacosanoyl-CoA => Coenzyme A + PA(a-25:0/a-25:0); enzyme: 1-acyl-sn-glycerol-3-phosphate acyltransferase beta (Agpat2)
5. Water + PA(a-25:0/a-25:0) => DG(a-25:0/a-25:0/0:0) + Phosphate; enzyme: Phosphatidate phosphatase LPIN1 (Lpin1)
6. DG(a-25:0/a-25:0/0:0) + Heptadecanoyl-CoA => Coenzyme A + TG(a-25:0/a-25:0/17:0); enzyme: Diacylglycerol O-acyltransferase 1 (Dgat1)

Linked pathways
Glycolysis via Dihydroxyacetone phosphate

Proteins
Diacylglycerol O-acyltransferase 1 (Dgat1, Q9Z2A7); Glycerol-3-phosphate acyltransferase 1, mitochondrial (Gpam, Q61586); Phosphatidate phosphatase LPIN1 (Lpin1, Q91ZP3); 1-acyl-sn-glycerol-3-phosphate acyltransferase beta (Agpat2, Q8K3K7); Glycerol-3-phosphate dehydrogenase [NAD(+)], cytoplasmic (Gpd1, P13707)

Metabolites
Anteisopentacosanoyl-CoA; Coenzyme A; DG(a-25:0/a-25:0/0:0); Dihydroxyacetone phosphate; Glycerol 3-phosphate; Heptadecanoyl-CoA; Hydrogen Ion; LPA(a-25:0/0:0); NAD; NADH; PA(a-25:0/a-25:0); Phosphate; TG(a-25:0/a-25:0/17:0); Water

References
PMID 8944226, PMID 3027100, PMID 3755721, PMID 3015943, PMID 11792863, PMID 11138012, PMID 16141072

Pathway: De Novo Triacylglycerol Biosynthesis TG(a-25:0/a-25:0/17:0) (SMP0103536, PW104576)